4-aminophenol degradation in an organism or community that the file does not name
Subsystem of C_acetobutylicum (DriesClose/Validation-PaRMMoSaHN), a genome-scale metabolic model of an organism or community that the file does not name. It holds 3 reactions and 1 gene.

1. 3-oxoadipate:NAD+ oxidoreductase (rxn02141_c0), EC 1.3.1.32
   H+ + NADH + Maleylacetate -> NAD + 3-Oxoadipate  (cytosol)
   Genes: BCPNCO_18690
   KEGG R02988; MetaNetX MNXR107871

2. 3-oxoadipate:NADP+ oxidoreductase (rxn02142_c0), EC 1.3.1.32
   H+ + NADPH + Maleylacetate -> NADP + 3-Oxoadipate  (cytosol)
   Genes: BCPNCO_18690
   KEGG R02989; MetaNetX MNXR107872

3. maleylacetate reductase (rxn16086_c0), EC 1.3.1.32
   H+ + NADH + 5-Methylmaleylacetate -> NAD + 2-Methyl-3-oxoadipate  (cytosol)
   Genes: BCPNCO_18690